A KEGG organism pathway
Organism: Cyanobacterium sp. IPPAS B-1200 (Prokaryotes > Bacteria > Cyanobacteriota > Cyanobacterium)
Projected from a reference pathway through KEGG orthologs, so not all of it need apply to this organism.
Only part of this genome's gene assignments is listed here.

Genes
- ligA (A5482_004995): DNA ligase (NAD+) [K01972; EC 6.5.1.2]
- polA (A5482_006995): DNA polymerase I [K02335; EC 2.7.7.7]
- uvrA (A5482_012690): excinuclease ABC subunit A [K03701]
- uvrB (A5482_007330): excinuclease ABC subunit B [K03702]
- uvrC (A5482_008125): excinuclease ABC subunit C [K03703]
- mfd (A5482_008790): transcription-repair coupling factor (superfamily II helicase) [K03723; EC 5.6.2.4]

The pathway described above: Nucleotide excision repair - Cyanobacterium sp. IPPAS B-1200
KEGG pathway cyr03420
Class: Genetic Information Processing > Replication and repair
